Base excision repair - Cereibacter sphaeroides ATCC 17025
KEGG pathway rsq03410
Organism: Cereibacter sphaeroides ATCC 17025 (Prokaryotes > Bacteria > Alphaproteobacteria > Cereibacter)
Derived from the reference map by orthology, which does not show that the pathway is active here.
Class: Genetic Information Processing > Replication and repair

[Genes]
Rsph17025_0197: endonuclease III / DNA-(apurinic or apyrimidinic site) lyase [K10773; EC 3.2.2.-, 4.2.99.18]
Rsph17025_0064: A/G-specific DNA-adenine glycosylase [K03575; EC 3.2.2.31]
Rsph17025_1894: DNA-3-methyladenine glycosylase [K03652; EC 3.2.2.21]
Rsph17025_2592: DNA-(apurinic or apyrimidinic site) lyase / Formamidopyrimidine-DNA glycosylase [K10563; EC 3.2.2.23, 4.2.99.18]
Rsph17025_2076: HhH-GPD family protein [K01247; EC 3.2.2.21]
Rsph17025_2464: DNA-3-methyladenine glycosylase I [K01246; EC 3.2.2.20]
Rsph17025_2261: phage SPO1 DNA polymerase-related protein [K21929; EC 3.2.2.27]
Rsph17025_0224: phage SPO1 DNA polymerase-related protein [K21929; EC 3.2.2.27]
Rsph17025_1195: Exodeoxyribonuclease III [K01142; EC 3.1.11.2]
Rsph17025_3127: exodeoxyribonuclease III Xth [K01142; EC 3.1.11.2]
Rsph17025_0200: DNA polymerase I [K02335; EC 2.7.7.7]
Rsph17025_0832: single-stranded-DNA-specific exonuclease RecJ [K07462; EC 3.1.-.-]
Rsph17025_1159: DNA ligase, NAD-dependent [K01972; EC 6.5.1.2]
